AGORA 1.03 Bacteroides sp. 2_1_7: Glycerophospholipid metabolism (part 2 of 2)
Organism: Bacteroides sp. 2_1_7
183 reactions and 22 genes.

91. Glycerol Kinase, EC 2.7.1.30
   ATP + Glycerol -> ADP + Glycerol 3-phosphate + H+  (cytosol)
   Genes: 457388.5.peg.1834

92. diacylglycerol kinase (n-C12:0)
   1,2-Diacyl-sn-glycerol (didodecanoyl, n-C12:0) + ATP -> ADP + H+ + 1,2-didodecanoyl-sn-glycerol 3-phosphate  (cytosol)
   Genes: 457388.5.peg.2029

93. CDP-diacylglycerol synthetase (n-C12:0), EC 2.7.7.41
   CTP + H+ + 1,2-didodecanoyl-sn-glycerol 3-phosphate -> CDP-1,2-didodecanoylglycerol + Diphosphate  (cytosol)
   Genes: 457388.5.peg.1927

94. Phosphatidylserine syntase (n-C12:0), EC 2.7.8.8
   CDP-1,2-didodecanoylglycerol + L-serine -> CMP + H+ + phosphatidylserine (didodecanoyl, n-C12:0)  (cytosol)
   Genes: 457388.5.peg.3412

95. Phosphatidylserine decarboxylase (n-C12:0), EC 4.1.1.65
   H+ + phosphatidylserine (didodecanoyl, n-C12:0) -> CO2 + phosphatidylethanolamine (didodecanoyl, n-C12:0)  (cytosol)
   Genes: 457388.5.peg.3413

96. Phospholipase A1 (phosphatidylethanolamine, n-C12:0)
   H2O + phosphatidylethanolamine (didodecanoyl, n-C12:0) -> 2-Acyl-sn-glycero-3-phosphoethanolamine (n-C12:0) + laurate + H+  (cytosol)
   Genes: 457388.5.peg.4158

97. Lysophospholipase L2 (2-acylglycerophosphoethanolamine, n-C12:0)
   2-Acyl-sn-glycero-3-phosphoethanolamine (n-C12:0) + H2O -> laurate + sn-Glycero-3-phosphoethanolamine + H+  (cytosol)
   Genes: 457388.5.peg.2414

98. Phospholipase A2 (phosphatidylethanolamine, n-C12:0)
   H2O + phosphatidylethanolamine (didodecanoyl, n-C12:0) -> 1-Acyl-sn-glycero-3-phosphoethanolamine (n-C12:0) + laurate + H+  (cytosol)
   Genes: 457388.5.peg.4158

99. Lysophospholipase L1 (2-acylglycerophosphoethanolamine, n-C12:0)
   1-Acyl-sn-glycero-3-phosphoethanolamine (n-C12:0) + H2O -> laurate + sn-Glycero-3-phosphoethanolamine + H+  (cytosol)
   Genes: 457388.5.peg.2414

100. Phospholipase A1 (phosphatidate, n-C12:0)
   H2O + 1,2-didodecanoyl-sn-glycerol 3-phosphate -> 2-dodecanoyl-sn-glycerol 3-phosphate + laurate  (cytosol)
   Genes: 457388.5.peg.4158

101. Lysophospholipase L2 (2-acylglycerophosphotidate, n-C12:0), EC 3.1.1.5
   2-dodecanoyl-sn-glycerol 3-phosphate + H2O -> laurate + Glycerol 3-phosphate + 2 H+  (cytosol)
   Genes: 457388.5.peg.2414

102. Phospholipase A2 (phosphatidate, n-C12:0)
   H2O + 1,2-didodecanoyl-sn-glycerol 3-phosphate -> 1-acyl-sn-glycerol 3-phosphate(2-) + laurate + H+  (cytosol)
   Genes: 457388.5.peg.4158

103. 1-tetradecanoyl-sn-glycerol 3-phosphate O-acyltransferase (n-C12:0), EC 2.3.1.51
   1-acyl-sn-glycerol 3-phosphate(2-) + Dodecanoyl-ACP (n-C12:0ACP) -> acyl carrier protein + 1,2-didodecanoyl-sn-glycerol 3-phosphate  (cytosol)
   Genes: 457388.5.peg.2416

104. Lysophospholipase L1 (2-acylglycerophosphotidate, n-C12:0)
   1-acyl-sn-glycerol 3-phosphate(2-) + H2O -> laurate + Glycerol 3-phosphate + H+  (cytosol)
   Genes: 457388.5.peg.2414

105. diacylglycerol kinase (n-C14:0)
   1,2-Diacyl-sn-glycerol (ditetradecanoyl, n-C14:0) + ATP -> ADP + H+ + 1,2-ditetradecanoyl-sn-glycerol 3-phosphate  (cytosol)
   Genes: 457388.5.peg.2029

106. diacylglycerol kinase (n-C14:1)
   1,2-Diacyl-sn-glycerol (ditetradec-7-enoyl, n-C14:1) + ATP -> ADP + H+ + 1,2-ditetradec-7-enoyl-sn-glycerol 3-phosphate  (cytosol)
   Genes: 457388.5.peg.2029

107. CDP-diacylglycerol synthetase (n-C14:1), EC 2.7.7.41
   CTP + H+ + 1,2-ditetradec-7-enoyl-sn-glycerol 3-phosphate -> CDP-1,2-ditetradec-7-enoylglycerol + Diphosphate  (cytosol)
   Genes: 457388.5.peg.1927

108. Phosphatidylserine syntase (n-C14:1)
   CDP-1,2-ditetradec-7-enoylglycerol + L-serine -> CMP + H+ + phosphatidylserine (ditetradec-7-enoyl, n-C14:1)  (cytosol)
   Genes: 457388.5.peg.3412

109. Phosphatidylserine decarboxylase (n-C14:1)
   H+ + phosphatidylserine (ditetradec-7-enoyl, n-C14:1) -> CO2 + phosphatidylethanolamine (ditetradec-7-enoyl, n-C14:1)  (cytosol)
   Genes: 457388.5.peg.3413

110. Phospholipase A1 (phosphatidylethanolamine, n-C14:1)
   H2O + phosphatidylethanolamine (ditetradec-7-enoyl, n-C14:1) -> 2-Acyl-sn-glycero-3-phosphoethanolamine (n-C14:1) + H+ + tetradecenoate (n-C14:1)  (cytosol)
   Genes: 457388.5.peg.4158

111. Lysophospholipase L2 (2-acylglycerophosphoethanolamine, n-C14:1)
   2-Acyl-sn-glycero-3-phosphoethanolamine (n-C14:1) + H2O -> sn-Glycero-3-phosphoethanolamine + H+ + tetradecenoate (n-C14:1)  (cytosol)
   Genes: 457388.5.peg.2414

112. Phospholipase A2 (phosphatidylethanolamine, n-C14:1)
   H2O + phosphatidylethanolamine (ditetradec-7-enoyl, n-C14:1) -> 1-Acyl-sn-glycero-3-phosphoethanolamine (n-C14:1) + H+ + tetradecenoate (n-C14:1)  (cytosol)
   Genes: 457388.5.peg.4158

113. Lysophospholipase L1 (2-acylglycerophosphoethanolamine, n-C14:1)
   1-Acyl-sn-glycero-3-phosphoethanolamine (n-C14:1) + H2O -> sn-Glycero-3-phosphoethanolamine + H+ + tetradecenoate (n-C14:1)  (cytosol)
   Genes: 457388.5.peg.2414

114. Phospholipase A1 (phosphatidate, n-C14:1)
   H2O + 1,2-ditetradec-7-enoyl-sn-glycerol 3-phosphate -> 2-tetradec-7-enoyl-sn-glycerol 3-phosphate + tetradecenoate (n-C14:1)  (cytosol)
   Genes: 457388.5.peg.4158

115. Lysophospholipase L2 (2-acylglycerophosphotidate, n-C14:1), EC 3.1.1.5
   2-tetradec-7-enoyl-sn-glycerol 3-phosphate + H2O -> Glycerol 3-phosphate + 2 H+ + tetradecenoate (n-C14:1)  (cytosol)
   Genes: 457388.5.peg.2414

116. Phospholipase A2 (phosphatidate, n-C14:1)
   H2O + 1,2-ditetradec-7-enoyl-sn-glycerol 3-phosphate -> 1-tetradec-7-enoyl-sn-glycerol 3-phosphate + H+ + tetradecenoate (n-C14:1)  (cytosol)
   Genes: 457388.5.peg.4158

117. 1-tetradec-7-enoyl-sn-glycerol 3-phosphate O-acyltransferase (n-C14:1), EC 2.3.1.51
   1-tetradec-7-enoyl-sn-glycerol 3-phosphate + cis-tetradec-7-enoyl-[acyl-carrier protein] (n-C14:1) -> acyl carrier protein + 1,2-ditetradec-7-enoyl-sn-glycerol 3-phosphate  (cytosol)
   Genes: 457388.5.peg.2416

118. Lysophospholipase L1 (2-acylglycerophosphotidate, n-C14:1)
   1-tetradec-7-enoyl-sn-glycerol 3-phosphate + H2O -> Glycerol 3-phosphate + H+ + tetradecenoate (n-C14:1)  (cytosol)
   Genes: 457388.5.peg.2414

119. diacylglycerol kinase (n-C16:0), EC 2.7.1.107
   1,2-Diacyl-sn-glycerol (dihexadecanoyl, n-C16:0) + ATP -> ADP + H+ + 1,2-dihexadecanoyl-sn-glycerol 3-phosphate  (cytosol)
   Genes: 457388.5.peg.2029

120. diacylglycerol kinase (n-C16:1)
   1,2-Diacyl-sn-glycerol (dihexadec-9-enoyl, n-C16:1) + ATP -> ADP + H+ + 1,2-dihexadec-9-enoyl-sn-glycerol 3-phosphate  (cytosol)
   Genes: 457388.5.peg.2029

121. CDP-diacylglycerol synthetase (n-C16:1), EC 2.7.7.41
   CTP + H+ + 1,2-dihexadec-9-enoyl-sn-glycerol 3-phosphate -> CDP-1,2-dihexadec-9-enoylglycerol + Diphosphate  (cytosol)
   Genes: 457388.5.peg.1927

122. Phosphatidylserine syntase (n-C16:1), EC 2.7.8.8
   CDP-1,2-dihexadec-9-enoylglycerol + L-serine -> CMP + H+ + phosphatidylserine (dihexadec-9-enoyl, n-C16:1)  (cytosol)
   Genes: 457388.5.peg.3412

123. Phosphatidylserine decarboxylase (n-C16:1), EC 4.1.1.65
   H+ + phosphatidylserine (dihexadec-9-enoyl, n-C16:1) -> CO2 + phosphatidylethanolamine (dihexadec-9enoyl, n-C16:1)  (cytosol)
   Genes: 457388.5.peg.3413

124. Phospholipase A1 (phosphatidylethanolamine, n-C16:1)
   H2O + phosphatidylethanolamine (dihexadec-9enoyl, n-C16:1) -> 2-Acyl-sn-glycero-3-phosphoethanolamine (n-C16:1) + H+ + Hexadecenoate (n-C16:1)  (cytosol)
   Genes: 457388.5.peg.4158

125. Lysophospholipase L2 (2-acylglycerophosphoethanolamine, n-C16:1)
   2-Acyl-sn-glycero-3-phosphoethanolamine (n-C16:1) + H2O -> sn-Glycero-3-phosphoethanolamine + H+ + Hexadecenoate (n-C16:1)  (cytosol)
   Genes: 457388.5.peg.2414

126. Phospholipase A2 (phosphatidylethanolamine, n-C16:1)
   H2O + phosphatidylethanolamine (dihexadec-9enoyl, n-C16:1) -> 1-Acyl-sn-glycero-3-phosphoethanolamine (n-C16:1) + H+ + Hexadecenoate (n-C16:1)  (cytosol)
   Genes: 457388.5.peg.4158

127. Lysophospholipase L1 (2-acylglycerophosphoethanolamine, n-C16:1)
   1-Acyl-sn-glycero-3-phosphoethanolamine (n-C16:1) + H2O -> sn-Glycero-3-phosphoethanolamine + H+ + Hexadecenoate (n-C16:1)  (cytosol)
   Genes: 457388.5.peg.2414

128. Phospholipase A1 (phosphatidate, n-C16:1)
   H2O + 1,2-dihexadec-9-enoyl-sn-glycerol 3-phosphate -> 2-hexadec-9-enoyl-sn-glycerol 3-phosphate + Hexadecenoate (n-C16:1)  (cytosol)
   Genes: 457388.5.peg.4158

129. Lysophospholipase L2 (2-acylglycerophosphotidate, n-C16:1)
   2-hexadec-9-enoyl-sn-glycerol 3-phosphate + H2O -> Glycerol 3-phosphate + 2 H+ + Hexadecenoate (n-C16:1)  (cytosol)
   Genes: 457388.5.peg.2414

130. Phospholipase A2 (phosphatidate, n-C16:1)
   H2O + 1,2-dihexadec-9-enoyl-sn-glycerol 3-phosphate -> 1-hexadec-9-enoyl-sn-glycerol 3-phosphate + H+ + Hexadecenoate (n-C16:1)  (cytosol)
   Genes: 457388.5.peg.4158

131. 1-hexadec-7-enoyl-sn-glycerol 3-phosphate O-acyltransferase (n-C16:1), EC 2.3.1.51
   1-hexadec-9-enoyl-sn-glycerol 3-phosphate + cis-hexadec-9-enoyl-[acyl-carrier protein] (n-C16:1) -> acyl carrier protein + 1,2-dihexadec-9-enoyl-sn-glycerol 3-phosphate  (cytosol)
   Genes: 457388.5.peg.2416

132. Lysophospholipase L1 (2-acylglycerophosphotidate, n-C16:1)
   1-hexadec-9-enoyl-sn-glycerol 3-phosphate + H2O -> Glycerol 3-phosphate + H+ + Hexadecenoate (n-C16:1)  (cytosol)
   Genes: 457388.5.peg.2414

133. diacylglycerol kinase (n-C18:0)
   1,2-Diacyl-sn-glycerol (dioctadecanoyl, n-C18:0) + ATP -> ADP + H+ + 1,2-dioctadecanoyl-sn-glycerol 3-phosphate  (cytosol)
   Genes: 457388.5.peg.2029

134. diacylglycerol kinase (n-C18:1)
   1,2-Diacyl-sn-glycerol (dioctadec-11-enoyl, n-C18:1) + ATP -> ADP + H+ + 1,2-dioctadec-11-enoyl-sn-glycerol 3-phosphate  (cytosol)
   Genes: 457388.5.peg.2029

135. CDP-diacylglycerol synthetase (n-C18:1), EC 2.7.7.41
   CTP + H+ + 1,2-dioctadec-11-enoyl-sn-glycerol 3-phosphate -> CDP-1,2-dioctadec-11-enoylglycerol + Diphosphate  (cytosol)
   Genes: 457388.5.peg.1927

136. Phosphatidylserine syntase (n-C18:1), EC 2.7.8.8
   CDP-1,2-dioctadec-11-enoylglycerol + L-serine -> CMP + H+ + phosphatidylserine (dioctadec-11-enoyl, n-C18:1)  (cytosol)
   Genes: 457388.5.peg.3412

137. Phosphatidylserine decarboxylase (n-C18:1), EC 4.1.1.65
   H+ + phosphatidylserine (dioctadec-11-enoyl, n-C18:1) -> CO2 + phosphatidylethanolamine (dioctadec-11-enoyl, n-C18:1)  (cytosol)
   Genes: 457388.5.peg.3413

138. Phospholipase A1 (phosphatidylethanolamine, n-C18:1)
   H2O + phosphatidylethanolamine (dioctadec-11-enoyl, n-C18:1) -> 2-Acyl-sn-glycero-3-phosphoethanolamine (n-C18:1) + H+ + octadecenoate (n-C18:1)  (cytosol)
   Genes: 457388.5.peg.4158

139. Lysophospholipase L2 (2-acylglycerophosphoethanolamine, n-C18:1)
   2-Acyl-sn-glycero-3-phosphoethanolamine (n-C18:1) + H2O -> sn-Glycero-3-phosphoethanolamine + H+ + octadecenoate (n-C18:1)  (cytosol)
   Genes: 457388.5.peg.2414

140. Phospholipase A2 (phosphatidylethanolamine, n-C18:1)
   H2O + phosphatidylethanolamine (dioctadec-11-enoyl, n-C18:1) -> 1-Acyl-sn-glycero-3-phosphoethanolamine (n-C18:1) + H+ + octadecenoate (n-C18:1)  (cytosol)
   Genes: 457388.5.peg.4158

141. Lysophospholipase L1 (2-acylglycerophosphoethanolamine, n-C18:1)
   1-Acyl-sn-glycero-3-phosphoethanolamine (n-C18:1) + H2O -> sn-Glycero-3-phosphoethanolamine + H+ + octadecenoate (n-C18:1)  (cytosol)
   Genes: 457388.5.peg.2414

142. Phospholipase A1 (phosphatidate, n-C18:1)
   H2O + 1,2-dioctadec-11-enoyl-sn-glycerol 3-phosphate -> 2-octadec-11-enoyl-sn-glycerol 3-phosphate + octadecenoate (n-C18:1)  (cytosol)
   Genes: 457388.5.peg.4158

143. Lysophospholipase L2 (2-acylglycerophosphotidate, n-C18:1)
   2-octadec-11-enoyl-sn-glycerol 3-phosphate + H2O -> Glycerol 3-phosphate + 2 H+ + octadecenoate (n-C18:1)  (cytosol)
   Genes: 457388.5.peg.2414

144. Phospholipase A2 (phosphatidate, n-C18:1)
   H2O + 1,2-dioctadec-11-enoyl-sn-glycerol 3-phosphate -> 1-octadec-11-enoyl-sn-glycerol 3-phosphate + H+ + octadecenoate (n-C18:1)  (cytosol)
   Genes: 457388.5.peg.4158

145. 1-octadec-7-enoyl-sn-glycerol 3-phosphate O-acyltransferase (n-C18:1), EC 2.3.1.51
   1-octadec-11-enoyl-sn-glycerol 3-phosphate + cis-octadec-11-enoyl-[acyl-carrier protein] (n-C18:1) -> acyl carrier protein + 1,2-dioctadec-11-enoyl-sn-glycerol 3-phosphate  (cytosol)
   Genes: 457388.5.peg.2416

146. Lysophospholipase L1 (2-acylglycerophosphotidate, n-C18:1)
   1-octadec-11-enoyl-sn-glycerol 3-phosphate + H2O -> Glycerol 3-phosphate + H+ + octadecenoate (n-C18:1)  (cytosol)
   Genes: 457388.5.peg.2414

147. Glycerophosphodiester Phosphodiesterase (Glycerophosphocholine), EC 3.1.4.2, 3.1.4.46
   sn-Glycero-3-phosphocholine + H2O -> Choline + Glycerol 3-phosphate + H+  (cytosol)
   Genes: 457388.5.peg.2961 or 457388.5.peg.32

148. anteisoheptadecanoyl-Diacylglycerol kinase
   1,2-Dianteisoheptadecanoyl-sn-glycerol + ATP -> ADP + H+ + 1,2-dianteisoheptadecanoyl-sn-glycerol 3-phosphate (14-methyl-hexadecanoyl, anteiso-C17)  (cytosol)
   Genes: 457388.5.peg.2029

149. anteisopentadecanoyl-Diacylglycerol kinase
   1,2-Dianteisopentadecanoyl-sn-glycerol + ATP -> ADP + H+ + 1,2-dianteisopentadecanoyl-sn-glycerol 3-phosphate (12-methyl-tetradecanoyl, anteiso-C15)  (cytosol)
   Genes: 457388.5.peg.2029

150. isoheptadecanoyl-Diacylglycerol kinase
   1,2-Diisoheptadecanoyl-sn-glycerol + ATP -> ADP + H+ + 1,2-diisoheptadecanoyl-sn-glycerol 3-phosphate (15-methyl-hexadecanoyl, iso-C17)  (cytosol)
   Genes: 457388.5.peg.2029

151. isohexadecanoyl-Diacylglycerol kinase
   1,2-Diisohexadecanoyl-sn-glycerol + ATP -> ADP + H+ + 1,2-diisohexadecanoyl-sn-glycerol 3-phosphate (14-methyl-pentadecanoyl, iso-C16)  (cytosol)
   Genes: 457388.5.peg.2029

152. isopentadecanoyl-Diacylglycerol kinase
   1,2-Diisopentadecanoyl-sn-glycerol + ATP -> ADP + H+ + 1,2-diisopentadecanoyl-sn-glycerol 3-phosphate (13-methyl-tetradecanoyl, iso-C15)  (cytosol)
   Genes: 457388.5.peg.2029

153. isotetradecanoyl-Diacylglycerol kinase
   1,2-Diisotetradecanoyl-sn-glycerol + ATP -> ADP + H+ + 1,2-diisotetradecanoyl-sn-glycerol 3-phosphate (12-methyl-tridecanoyl, iso-C14)  (cytosol)
   Genes: 457388.5.peg.2029

154. Lysophospholipase L2 (2-acylglycerophosphoethanolamine, n-C18:0), EC 3.1.1.5
   2-Acyl-sn-glycero-3-phosphoethanolamine (n-C18:0) + H2O -> sn-Glycero-3-phosphoethanolamine + H+ + octadecanoate (n-C18:0)  (cytosol)
   Genes: 457388.5.peg.2414

155. Phospholipase A1 (phosphatidylglycerol, n-C12:0)
   H2O + Phosphatidylglycerol (didodecanoyl, n-C12:0) -> 2-Acyl-sn-glycero-3-phosphoglycerol (n-C12:0) + laurate + H+  (cytosol)
   Genes: 457388.5.peg.4158

156. Lysophospholipase L2 (2-acylglycerophosphoglycerol, n-C12:0)
   2-Acyl-sn-glycero-3-phosphoglycerol (n-C12:0) + H2O -> laurate + Glycerophosphoglycerol + H+  (cytosol)
   Genes: 457388.5.peg.2414

157. Glycerophosphodiester phosphodiesterase (Glycerophosphoglycerol), EC 3.1.4.46
   Glycerophosphoglycerol + H2O -> Glycerol 3-phosphate + Glycerol + H+  (cytosol)
   Genes: 457388.5.peg.2961 or 457388.5.peg.32

158. Phospholipase A1 (phosphatidylglycerol, n-C14:0)
   H2O + Phosphatidylglycerol (ditetradecanoyl, n-C14:0) -> 2-Acyl-sn-glycero-3-phosphoglycerol (n-C14:0) + H+ + tetradecanoate (n-C14:0)  (cytosol)
   Genes: 457388.5.peg.4158

159. Lysophospholipase L2 (2-acylglycerophosphoglycerol, n-C14:0)
   2-Acyl-sn-glycero-3-phosphoglycerol (n-C14:0) + H2O -> Glycerophosphoglycerol + H+ + tetradecanoate (n-C14:0)  (cytosol)
   Genes: 457388.5.peg.2414

160. Phospholipase A1 (phosphatidylglycerol, n-C14:1)
   H2O + Phosphatidylglycerol (ditetradec-7-enoyl, n-C14:1) -> 2-Acyl-sn-glycero-3-phosphoglycerol (n-C14:1) + H+ + tetradecenoate (n-C14:1)  (cytosol)
   Genes: 457388.5.peg.4158

161. Lysophospholipase L2 (2-acylglycerophosphoglycerol, n-C14:1)
   2-Acyl-sn-glycero-3-phosphoglycerol (n-C14:1) + H2O -> Glycerophosphoglycerol + H+ + tetradecenoate (n-C14:1)  (cytosol)
   Genes: 457388.5.peg.2414

162. Phospholipase A1 (phosphatidylglycerol, n-C16:0)
   H2O + Phosphatidylglycerol (dihexadecanoyl, n-C16:0) -> 2-Acyl-sn-glycero-3-phosphoglycerol (n-C16:0) + H+ + Hexadecanoate (n-C16:0)  (cytosol)
   Genes: 457388.5.peg.4158

163. Lysophospholipase L2 (2-acylglycerophosphoglycerol, n-C16:0)
   2-Acyl-sn-glycero-3-phosphoglycerol (n-C16:0) + H2O -> Glycerophosphoglycerol + H+ + Hexadecanoate (n-C16:0)  (cytosol)
   Genes: 457388.5.peg.2414

164. Phospholipase A1 (phosphatidylglycerol, n-C16:1)
   H2O + Phosphatidylglycerol (dihexadec-9-enoyl, n-C16:1) -> 2-Acyl-sn-glycero-3-phosphoglycerol (n-C16:1) + H+ + Hexadecenoate (n-C16:1)  (cytosol)
   Genes: 457388.5.peg.4158

165. Lysophospholipase L2 (2-acylglycerophosphoglycerol, n-C16:1)
   2-Acyl-sn-glycero-3-phosphoglycerol (n-C16:1) + H2O -> Glycerophosphoglycerol + H+ + Hexadecenoate (n-C16:1)  (cytosol)
   Genes: 457388.5.peg.2414

166. Phospholipase A1 (phosphatidylglycerol, n-C18:0)
   H2O + Phosphatidylglycerol (dioctadecanoyl, n-C18:0) -> 2-Acyl-sn-glycero-3-phosphoglycerol (n-C18:0) + H+ + octadecanoate (n-C18:0)  (cytosol)
   Genes: 457388.5.peg.4158

167. Lysophospholipase L2 (2-acylglycerophosphoglycerol, n-C18:0)
   2-Acyl-sn-glycero-3-phosphoglycerol (n-C18:0) + H2O -> Glycerophosphoglycerol + H+ + octadecanoate (n-C18:0)  (cytosol)
   Genes: 457388.5.peg.2414

168. Phospholipase A1 (phosphatidylglycerol, n-C18:1)
   H2O + Phosphatidylglycerol (dioctadec-11-enoyl, n-C18:1) -> 2-Acyl-sn-glycero-3-phosphoglycerol (n-C18:1) + H+ + octadecenoate (n-C18:1)  (cytosol)
   Genes: 457388.5.peg.4158

169. Lysophospholipase L2 (2-acylglycerophosphoglycerol, n-C18:1)
   2-Acyl-sn-glycero-3-phosphoglycerol (n-C18:1) + H2O -> Glycerophosphoglycerol + H+ + octadecenoate (n-C18:1)  (cytosol)
   Genes: 457388.5.peg.2414

170. Phospholipase A2 (phosphatidylglycerol, n-C12:0)
   H2O + Phosphatidylglycerol (didodecanoyl, n-C12:0) -> 1-Acyl-sn-glycero-3-phosphoglycerol (n-C12:0) + laurate + H+  (cytosol)
   Genes: 457388.5.peg.4158

171. Lysophospholipase L1 (2-acylglycerophosphoglycerol, n-C12:0)
   1-Acyl-sn-glycero-3-phosphoglycerol (n-C12:0) + H2O -> laurate + Glycerophosphoglycerol + H+  (cytosol)
   Genes: 457388.5.peg.2414

172. Phospholipase A2 (phosphatidylglycerol, n-C14:0)
   H2O + Phosphatidylglycerol (ditetradecanoyl, n-C14:0) -> 1-Acyl-sn-glycero-3-phosphoglycerol (n-C14:0) + H+ + tetradecanoate (n-C14:0)  (cytosol)
   Genes: 457388.5.peg.4158

173. Lysophospholipase L1 (2-acylglycerophosphoglycerol, n-C14:0)
   1-Acyl-sn-glycero-3-phosphoglycerol (n-C14:0) + H2O -> Glycerophosphoglycerol + H+ + tetradecanoate (n-C14:0)  (cytosol)
   Genes: 457388.5.peg.2414

174. Phospholipase A2 (phosphatidylglycerol, n-C14:1)
   H2O + Phosphatidylglycerol (ditetradec-7-enoyl, n-C14:1) -> 1-Acyl-sn-glycero-3-phosphoglycerol (n-C14:1) + H+ + tetradecenoate (n-C14:1)  (cytosol)
   Genes: 457388.5.peg.4158

175. Lysophospholipase L1 (2-acylglycerophosphoglycerol, n-C14:1)
   1-Acyl-sn-glycero-3-phosphoglycerol (n-C14:1) + H2O -> Glycerophosphoglycerol + H+ + tetradecenoate (n-C14:1)  (cytosol)
   Genes: 457388.5.peg.2414

176. Phospholipase A2 (phosphatidylglycerol, n-C16:0)
   H2O + Phosphatidylglycerol (dihexadecanoyl, n-C16:0) -> 1-Acyl-sn-glycero-3-phosphoglycerol (n-C16:0) + H+ + Hexadecanoate (n-C16:0)  (cytosol)
   Genes: 457388.5.peg.4158

177. Lysophospholipase L1 (2-acylglycerophosphoglycerol, n-C16:0)
   1-Acyl-sn-glycero-3-phosphoglycerol (n-C16:0) + H2O -> Glycerophosphoglycerol + H+ + Hexadecanoate (n-C16:0)  (cytosol)
   Genes: 457388.5.peg.2414

178. Phospholipase A2 (phosphatidylglycerol, n-C16:1)
   H2O + Phosphatidylglycerol (dihexadec-9-enoyl, n-C16:1) -> 1-Acyl-sn-glycero-3-phosphoglycerol (n-C16:1) + H+ + Hexadecenoate (n-C16:1)  (cytosol)
   Genes: 457388.5.peg.4158

179. Lysophospholipase L1 (2-acylglycerophosphoglycerol, n-C16:1)
   1-Acyl-sn-glycero-3-phosphoglycerol (n-C16:1) + H2O -> Glycerophosphoglycerol + H+ + Hexadecenoate (n-C16:1)  (cytosol)
   Genes: 457388.5.peg.2414

180. Phospholipase A2 (phosphatidylglycerol, n-C18:0)
   H2O + Phosphatidylglycerol (dioctadecanoyl, n-C18:0) -> 1-Acyl-sn-glycero-3-phosphoglycerol (n-C18:0) + H+ + octadecanoate (n-C18:0)  (cytosol)
   Genes: 457388.5.peg.4158

181. Lysophospholipase L1 (2-acylglycerophosphoglycerol, n-C18:0)
   1-Acyl-sn-glycero-3-phosphoglycerol (n-C18:0) + H2O -> Glycerophosphoglycerol + H+ + octadecanoate (n-C18:0)  (cytosol)
   Genes: 457388.5.peg.2414

182. Phospholipase A2 (phosphatidylglycerol, n-C18:1)
   H2O + Phosphatidylglycerol (dioctadec-11-enoyl, n-C18:1) -> 1-Acyl-sn-glycero-3-phosphoglycerol (n-C18:1) + H+ + octadecenoate (n-C18:1)  (cytosol)
   Genes: 457388.5.peg.4158

183. Lysophospholipase L1 (2-acylglycerophosphoglycerol, n-C18:1)
   1-Acyl-sn-glycero-3-phosphoglycerol (n-C18:1) + H2O -> Glycerophosphoglycerol + H+ + octadecenoate (n-C18:1)  (cytosol)
   Genes: 457388.5.peg.2414